Glyoxylate and dicarboxylate metabolism in Dorea formicigenerans
Subsystem of 39486.0 (lanl/friendlyNets), a genome-scale metabolic model of Dorea formicigenerans. It holds 6 reactions and 9 genes.
The model file names no subsystems; reactions are grouped by the subsystem or pathway that their identifiers have in BiGG, VMH, KEGG or MetaCyc, so a group may be only a fragment of its pathway.

1. (R)-Glycerate:NAD+ oxidoreductase, EC 1.1.1.60
   NAD + Glycerate ⇌ Tartronate semialdehyde + NADH + H+  (cytosol)
   Genes: NQ560_RS09445

2. (R)-Glycerate:NADP+ oxidoreductase, EC 1.1.1.60
   NADP + Glycerate ⇌ NADPH + H+ + Tartronate semialdehyde  (cytosol)
   Genes: NQ560_RS09445

3. (R,R)-tartrate hydro-lyase (oxaloacetate-forming), EC 4.2.1.32
   Tartrate → H2O + Oxaloacetate  (cytosol)
   Genes: ttdA or NQ560_RS00035 or NQ560_RS00040 or ttdB

4. 4-hydroxy-2-oxoglutarate glyoxylate-lyase (pyruvate-forming), EC 4.1.3.16, 4.1.3.42
   4-Hydroxy-2-oxoglutarate ⇌ Pyruvate + Glyoxalate  (cytosol)
   Genes: NQ560_RS01970 and NQ560_RS01970

5. Formate:NAD+ oxidoreductase, EC 1.17.1.9, 1.2.1.2
   NAD + Formate → NADH + CO2  (cytosol)
   Genes: fdhF

6. 2-Phosphoglycolate phosphohydrolase, EC 3.1.3.18
   2-Phosphoglycolate + H2O → Glycolate + Phosphate  (cytosol)
   Genes: NQ560_RS08185 or NQ560_RS06190